Fatty acid synthesis in Exiguobacterium aurantiacum DSM 6208
Subsystem of EMBL GEMs Exiguobacterium aurantiacum DSM 6208, a genome-scale metabolic model of Exiguobacterium aurantiacum DSM 6208. It holds 5 reactions and 2 genes.
The model file names no subsystems; reactions are grouped by the subsystem or pathway that their identifiers have in BiGG, VMH, KEGG or MetaCyc, so a group may be only a fragment of its pathway.

reaction | equation | compartment | EC | gene rule | PMID
Fatty acid biosynthesis (n-C18:0) | 3 H+ + Malonyl-[acyl-carrier protein] + 2 NADPH + Palmitoyl-ACP (n-C16:0ACP) -> Acyl carrier protein + CO2 + H2O + 2 NADP+ + Octadecanoyl-ACP (n-C18:0ACP) | cytosol | - | - | -
Fatty acid biosynthesis (n-C20:0) | 3 H+ + Malonyl-[acyl-carrier protein] + 2 NADPH + Octadecanoyl-ACP (n-C18:0ACP) -> Acyl carrier protein + CO2 + H2O + 2 NADP+ + Eicosanoyl-ACP (n-C20:0) | cytosol | - | - | -
B-ketoacyl synthetase (octadecanoate) | Acetyl-CoA + 23 H+ + 8 Malonyl-CoA + 16 NADPH -> 8 CO2 + 9 CoA + 7 H2O + 16 NADP+ + Octadecanoate (n-C18:0) | cytosol | 2.3.1.41 | WP_024369922.1 and WP_024369923.1 | -
B-ketoacyl synthetase (n-C18:1) | Acetyl-CoA + 22 H+ + 8 Malonyl-CoA + 15 NADPH -> 8 CO2 + 9 CoA + 7 H2O + 15 NADP+ + Octadecenoate (n-C18:1) | cytosol | - | WP_024369922.1 and WP_024369923.1 | -
B-ketoacyl synthetase (n-C16:1) | Acetyl-CoA + 19 H+ + 7 Malonyl-CoA + 13 NADPH -> 7 CO2 + 8 CoA + 6 H2O + Hexadecenoate (n-C16:1) + 13 NADP+ | cytosol | - | WP_024369922.1 and WP_024369923.1 | -

Genes: WP_024369922.1, WP_024369923.1